One subsystem of bin.2 (chinnyy/Gapseq_sponge_MAGs), a genome-scale metabolic model of an organism or community that the file does not name: 3 reactions and 1 gene.
The model file names no subsystems; reactions are grouped by the subsystem or pathway that their identifiers have in BiGG, VMH, KEGG or MetaCyc, so a group may be only a fragment of its pathway.

- NAD + CoA + 3-Methyl-2-oxobutanoate -> CO2 + NADH + Isobutyryl-CoA in the cytosol. 3-methyl-2-oxobutanoate:NAD+ oxidoreductase (CoA-mehtylpropanoylating) (EC 1.2.1.25), encoded by contig_16_481352_482224.
- NAD + CoA + 4MOP -> CO2 + NADH + Isovaleryl-CoA in the cytosol. 4-methyl-2-oxopentanoate:NAD+ oxidoreductase (CoA-mehtylpropanoylating) (EC 1.2.1.25), encoded by contig_16_481352_482224.
- NAD + CoA + 3MOP -> CO2 + NADH + 2-Methylbutyryl-CoA in the cytosol. (S)-3-methyl-2-oxopentanoate:NAD+ 2-oxidoreductase (CoA-methylbutanoylating) (EC 1.2.1.25), encoded by contig_16_481352_482224.

Subsystem: L-isoleucine degradation I